Cardiolipin Biosynthesis CL(i-12:0/14:0/i-14:0/i-15:0) (SMP0231138)

Organism: Homo sapiens
Category: Metabolite Pathway / Metabolic

Description:
Cardiolipin (CL) is an important component of the inner mitochondrial membrane where it constitutes about 20% of the total lipid composition. It is essential for the optimal function of numerous enzymes that are involved in mitochondrial energy metabolism (Wikipedia). Cardiolipin biosynthesis occurs mainly in the mitochondria, but there also exists an alternative synthesis route for CDP-diacylglycerol that takes place in the endoplasmic reticulum. This second route may supplement this pathway. All membrane-localized enzymes are coloured dark green in the image. First, dihydroxyacetone phosphate (or glycerone phosphate) from glycolysis is used by the cytosolic enzyme glycerol-3-phosphate dehydrogenase [NAD(+)] to synthesize sn-glycerol 3-phosphate. Second, the mitochondrial outer membrane enzyme glycerol-3-phosphate acyltransferase esterifies an acyl-group to the sn-1 position of sn-glycerol 3-phosphate to form 1-acyl-sn-glycerol 3-phosphate (lysophosphatidic acid or LPA). Third, the enzyme 1-acyl-sn-glycerol-3-phosphate acyltransferase converts LPA into phosphatidic acid (PA or 1,2-diacyl-sn-glycerol 3-phosphate) by esterifying an acyl-group to the sn-2 position of the glycerol backbone. PA is then transferred to the inner mitochondrial membrane to continue cardiolipin synthesis. Fourth, magnesium-dependent phosphatidate cytidylyltransferase catalyzes the conversion of PA into CDP-diacylglycerol. Fifth, CDP-diacylglycerol--glycerol-3-phosphate 3-phosphatidyltransferase synthesizes phosphatidylglycerophosphate (PGP). Sixth, phosphatidylglycerophosphatase and protein-tyrosine phosphatase dephosphorylates PGP to form phosphatidylglycerol (PG). Last, cardiolipin synthase catalyzes the synthesis of cardiolipin by transferring a phosphatidyl group from a second CDP-diacylglycerol to PG. It requires a divalent metal cation cofactor.

Reactions among these elements:
1. Dihydroxyacetone phosphate + NADH => Glycerol 3-phosphate + NAD; catalyst: Glycerol-3-phosphate dehydrogenase [NAD(+)], cytoplasmic (GPD1)
2. Isododecanoyl-CoA + Glycerol 3-phosphate => Coenzyme A + LysoPA(i-12:0/0:0); catalyst: Glycerol-3-phosphate acyltransferase (GPAM)

Proteins:
Glycerol-3-phosphate dehydrogenase [NAD(+)], cytoplasmic (GPD1, P21695); 1-Acyl-sn-glycerol-3-phosphate acyltransferase epsilon (AGPAT5, Q9NUQ2); Phosphatidate cytidylyltransferase 2 (CDS2, O95674); CDP-diacylglycerol--glycerol-3-phosphate 3-phosphatidyltransferase, mitochondrial (PGS1, Q32NB8); Phosphatidylglycerophosphatase and protein-tyrosine phosphatase 1 (PTPMT1, Q8WUK0); Cardiolipin synthase (CRLS1, Q9UJA2)

Metabolites:
CDP-DG(i-14:0/i-15:0); Cytidine monophosphate; Cytidine triphosphate; Dihydroxyacetone phosphate; Glycerol 3-phosphate; Isododecanoyl-CoA; LysoPA(i-12:0/0:0); NAD; NADH; PG(16:0/16:0); Tetradecanoyl-CoA 

References:
PMID 16678169, PMID 21173190, PMID 22409430, PMID 16460752, PMID 24549054, PMID 7772607, PMID 14702039, PMID 17974005